A KEGG organism pathway
Organism: Actinoplanes sp. SE50/110 (Prokaryotes > Bacteria > Actinomycetota > Actinoplanes)
The steps and any description are KEGG's general ones. This genome's genes are matched to them by orthology.

Reaction sequence 1
Step 1: beta-D-Glucose 6-phosphate => D-Glucono-1,5-lactone 6-phosphate. beta-D-Glucose 6-phosphate + NADP+ <=> D-Glucono-1,5-lactone 6-phosphate + NADPH + H+ (R02736, EC 1.1.1.363, 1.1.1.49). Catalysed by glucose-6-phosphate 1-dehydrogenase: zwf (ACPL_1863), zwf (ACPL_5112), zwf (ACPL_5736). Alternatively: beta-D-Glucose 6-phosphate + NAD+ <=> D-Glucono-1,5-lactone 6-phosphate + NADH + H+ (R10907, EC 1.1.1.363). Catalysed by glucose-6-phosphate 1-dehydrogenase: zwf.
Step 2: D-Glucono-1,5-lactone 6-phosphate => 6-Phospho-D-gluconate. D-Glucono-1,5-lactone 6-phosphate + H2O <=> 6-Phospho-D-gluconate (R02035, EC 3.1.1.31). Catalysed by 6-phosphogluconolactonase: pgl (ACPL_1861); 6-phosphogluconolactonase: ACPL_1253.
Step 3: 6-Phospho-D-gluconate => D-Ribulose 5-phosphate. 6-Phospho-D-gluconate + NADP+ <=> D-Ribulose 5-phosphate + CO2 + NADPH + H+ (R01528, EC 1.1.1.44). Catalysed by 6-phosphogluconate dehydrogenase: gnd2 (ACPL_118), gnd (ACPL_2863). Alternatively: 6-Phospho-D-gluconate + NAD+ <=> D-Ribulose 5-phosphate + CO2 + NADH + H+ (R10221, EC 1.1.1.343). Catalysed by 6-phosphogluconate dehydrogenase: gnd2, gnd.
Step 4: D-Ribulose 5-phosphate <=> D-Xylulose 5-phosphate (R01529, EC 5.1.3.1). Catalysed by ribulose-phosphate 3-epimerase: rpe (ACPL_6461).
Step 5: From the product of step 3: D-Ribulose 5-phosphate <=> D-Ribose 5-phosphate. D-Ribose 5-phosphate <=> D-Ribulose 5-phosphate (R01056, EC 5.3.1.6). Catalysed by ribose 5-phosphate isomerase A: rpiA (ACPL_1328).
Step 6: D-Ribose 5-phosphate + D-Xylulose 5-phosphate <=> Sedoheptulose 7-phosphate + D-Glyceraldehyde 3-phosphate. Sedoheptulose 7-phosphate + D-Glyceraldehyde 3-phosphate <=> D-Ribose 5-phosphate + D-Xylulose 5-phosphate (R01641, EC 2.2.1.1). Catalysed by transketolase: tkt (ACPL_1865), tktC (ACPL_7487), ACPL_7488, ACPL_8261.
Step 7: Sedoheptulose 7-phosphate + D-Glyceraldehyde 3-phosphate <=> D-Erythrose 4-phosphate + D-Fructose 6-phosphate (R08575, EC 2.2.1.2). Catalysed by transaldolase: tal (ACPL_1864).
Step 8: D-Erythrose 4-phosphate + D-Xylulose 5-phosphate <=> D-Fructose 6-phosphate + D-Glyceraldehyde 3-phosphate. D-Fructose 6-phosphate + D-Glyceraldehyde 3-phosphate <=> D-Erythrose 4-phosphate + D-Xylulose 5-phosphate (R01067, EC 2.2.1.1). Catalysed by transketolase: tkt, tktC, ACPL_7488, ACPL_8261.
Step 9: D-Fructose 6-phosphate <=> alpha-D-Glucose 6-phosphate. alpha-D-Glucose 6-phosphate <=> D-Fructose 6-phosphate (R13199, EC 5.3.1.9). Catalysed by glucose-6-phosphate isomerase: pgi (ACPL_2978); glucose/mannose-6-phosphate isomerase: ACPL_1061.
Step 10: alpha-D-Glucose 6-phosphate <=> beta-D-Glucose 6-phosphate (R02739, EC 5.3.1.9). Catalysed by glucose-6-phosphate isomerase: pgi; glucose/mannose-6-phosphate isomerase: ACPL_1061.

Reaction sequence 2
Step 1: alpha-D-Glucose => alpha-D-Glucose 6-phosphate. ATP + alpha-D-Glucose <=> ADP + alpha-D-Glucose 6-phosphate (R01786, EC 2.7.1.2). Catalysed by glucokinase: ACPL_1674, glcK (ACPL_5114), ACPL_7998. Alternatively: Polyphosphate + alpha-D-Glucose <=> Polyphosphate + alpha-D-Glucose 6-phosphate (R02189, EC 2.7.1.63). Catalysed by polyphosphate glucokinase: ppgK (ACPL_5326), ppgK (ACPL_7040).
Step 2: alpha-D-Glucose 6-phosphate <=> D-Fructose 6-phosphate. Reaction R13199 (pgi, ACPL_1061), as in step 9 of reaction sequence 1.
Step 3: D-Fructose 6-phosphate => D-Fructose 1,6-bisphosphate. ATP + D-Fructose 6-phosphate <=> ADP + D-Fructose 1,6-bisphosphate (R00756, EC 2.7.1.11). Catalysed by ATP-dependent phosphofructokinase / diphosphate-dependent phosphofructokinase: ACPL_1686.
Step 4: D-Fructose 1,6-bisphosphate <=> Glycerone phosphate + D-Glyceraldehyde 3-phosphate (R01068, EC 4.1.2.13). Catalysed by fructose-bisphosphate aldolase, class II: fbaA (ACPL_218).
Step 5: Glycerone phosphate <=> D-Glyceraldehyde 3-phosphate. D-Glyceraldehyde 3-phosphate <=> Glycerone phosphate (R01015, EC 5.3.1.1). Catalysed by triosephosphate isomerase (TIM): tpiA (ACPL_1856).
Step 6: D-Glyceraldehyde 3-phosphate <=> 3-Phospho-D-glyceroyl phosphate. D-Glyceraldehyde 3-phosphate + Orthophosphate + NAD+ <=> 3-Phospho-D-glyceroyl phosphate + NADH + H+ (R01061, EC 1.2.1.12). Catalysed by glyceraldehyde 3-phosphate dehydrogenase (phosphorylating): gapA (ACPL_1553), ACPL_1854, gap (ACPL_5368).
Step 7: 3-Phospho-D-glyceroyl phosphate <=> 3-Phospho-D-glycerate. ATP + 3-Phospho-D-glycerate <=> ADP + 3-Phospho-D-glyceroyl phosphate (R01512, EC 2.7.2.3). Catalysed by phosphoglycerate kinase: pgk (ACPL_1855).
Step 8: 3-Phospho-D-glycerate <=> 2-Phospho-D-glycerate. 2-Phospho-D-glycerate <=> 3-Phospho-D-glycerate (R01518, EC 5.4.2.11). Catalysed by 2,3-bisphosphoglycerate-dependent phosphoglycerate mutase: gpmA (ACPL_7881).
Step 9: 2-Phospho-D-glycerate <=> Phosphoenolpyruvate. 2-Phospho-D-glycerate <=> Phosphoenolpyruvate + H2O (R00658, EC 4.2.1.11). Catalysed by enolase 1/2/3: eno (ACPL_8220), eno (ACPL_933).
Step 10: Phosphoenolpyruvate => Pyruvate. ATP + Pyruvate <=> ADP + Phosphoenolpyruvate (R00200, EC 2.7.1.40). Catalysed by pyruvate kinase: pyk1 (ACPL_1815).

Reaction sequence 3
Step 1: Acetyl-CoA + Oxaloacetate <=> Citrate. Citrate + CoA <=> Acetyl-CoA + H2O + Oxaloacetate (R00351, EC 2.3.3.1). Catalysed by citrate synthase: citA (ACPL_2557), ACPL_2558, ACPL_5308, ACPL_549.
Step 2: Citrate => Isocitrate. Citrate <=> cis-Aconitate + H2O (R01325, EC 4.2.1.3). Catalysed by aconitate hydratase A / 2-methylisocitrate dehydratase: acnA (ACPL_1902). Then: Isocitrate <=> cis-Aconitate + H2O (R01900, EC 4.2.1.3). Catalysed by aconitate hydratase A / 2-methylisocitrate dehydratase: acnA. Alternatively: Citrate <=> Isocitrate (R01324, EC 4.2.1.3). Catalysed by aconitate hydratase A / 2-methylisocitrate dehydratase: acnA.
Step 3: Isocitrate => 2-Oxoglutarate. Isocitrate + NADP+ <=> Oxalosuccinate + NADPH + H+ (R01899, EC 1.1.1.42). Catalysed by isocitrate dehydrogenase: icdA (ACPL_900). Then: Oxalosuccinate <=> 2-Oxoglutarate + CO2 (R00268, EC 1.1.1.42). Catalysed by isocitrate dehydrogenase: icdA. Alternatively: Isocitrate + NADP+ <=> 2-Oxoglutarate + CO2 + NADPH + H+ (R00267, EC 1.1.1.42). Catalysed by isocitrate dehydrogenase: icdA.
Step 4: 2-Oxoglutarate + Enzyme N6-(lipoyl)lysine => [Dihydrolipoyllysine-residue succinyltransferase] S-succinyldihydrolipoyllysine. 2-Oxoglutarate + Thiamin diphosphate <=> 3-Carboxy-1-hydroxypropyl-ThPP + CO2 (R00621, EC 1.2.4.2). Catalysed by multifunctional 2-oxoglutarate metabolism enzyme: sucA (ACPL_7545). Then: 3-Carboxy-1-hydroxypropyl-ThPP + Enzyme N6-(lipoyl)lysine <=> [Dihydrolipoyllysine-residue succinyltransferase] S-succinyldihydrolipoyllysine + Thiamin diphosphate (R03316, EC 1.2.4.2). Catalysed by multifunctional 2-oxoglutarate metabolism enzyme: sucA. Alternatively: 2-Oxoglutarate + Enzyme N6-(lipoyl)lysine <=> [Dihydrolipoyllysine-residue succinyltransferase] S-succinyldihydrolipoyllysine + CO2 (R01700, EC 1.2.4.2). Catalysed by multifunctional 2-oxoglutarate metabolism enzyme: sucA.
Step 5: [Dihydrolipoyllysine-residue succinyltransferase] S-succinyldihydrolipoyllysine => Succinyl-CoA + Enzyme N6-(dihydrolipoyl)lysine. Succinyl-CoA + Enzyme N6-(dihydrolipoyl)lysine <=> CoA + [Dihydrolipoyllysine-residue succinyltransferase] S-succinyldihydrolipoyllysine (R02570, EC 2.3.1.61). Catalysed by multifunctional 2-oxoglutarate metabolism enzyme: sucA.
Step 6: Enzyme N6-(dihydrolipoyl)lysine => Enzyme N6-(lipoyl)lysine. Enzyme N6-(dihydrolipoyl)lysine + NAD+ <=> Enzyme N6-(lipoyl)lysine + NADH + H+ (R07618, EC 1.8.1.4). Catalysed by dihydrolipoyl dehydrogenase: lpdA (ACPL_1618), lpd (ACPL_2053).
  Alternative to steps 4-5: 2-Oxoglutarate <=> Succinyl-CoA. 2 Reduced ferredoxin + Succinyl-CoA + CO2 + 2 H+ <=> 2 Oxidized ferredoxin + 2-Oxoglutarate + CoA (R01197, EC 1.2.7.11, 1.2.7.3). Catalysed by 2-oxoglutarate/2-oxoacid ferredoxin oxidoreductase subunit alpha: porA (ACPL_7852); 2-oxoglutarate/2-oxoacid ferredoxin oxidoreductase subunit beta: ACPL_7853.
Step 7: Succinyl-CoA <=> Succinate. ATP + Succinate + CoA <=> ADP + Orthophosphate + Succinyl-CoA (R00405, EC 6.2.1.5). Catalysed by succinyl-CoA synthetase alpha subunit: ACPL_894; succinyl-CoA synthetase beta subunit: sucC (ACPL_893).
Step 8: Succinate <=> Fumarate. Quinone + Succinate <=> Hydroquinone + Fumarate (R02164, EC 1.3.5.1). Catalysed by succinate dehydrogenase flavoprotein subunit: sdhA (ACPL_1722), sdhA (ACPL_7654); succinate dehydrogenase iron-sulfur subunit: sdhB (ACPL_1721), sdhb (ACPL_7655); succinate dehydrogenase cytochrome b subunit: sdhC (ACPL_1723).
Step 9: Fumarate <=> (S)-Malate. (S)-Malate <=> Fumarate + H2O (R01082, EC 4.2.1.2). Catalysed by fumarate hydratase, class I: fumB (ACPL_8025); fumarate hydratase, class II: fumC (ACPL_8022).
Step 10: (S)-Malate <=> Oxaloacetate. (S)-Malate + NAD+ <=> Oxaloacetate + NADH + H+ (R00342, EC 1.1.1.37). Catalysed by malate dehydrogenase: mdh (ACPL_2382).

Reaction sequence 4
Step 1: Acetyl-CoA + Oxaloacetate <=> Citrate. Reaction R00351 (citA, ACPL_2558, ACPL_5308, ACPL_549), as in step 1 of reaction sequence 3.
Step 2: Citrate => cis-Aconitate. Reaction R01325 (acnA), as in step 2 of reaction sequence 3.
Step 3: cis-Aconitate => Isocitrate. Reaction R01900 (acnA), as in step 2 of reaction sequence 3.
Step 4: Isocitrate => Glyoxylate. Isocitrate <=> Succinate + Glyoxylate (R00479, EC 4.1.3.1). Catalysed by isocitrate/methylisocitrate lyase: aceA (ACPL_5157).
Step 5: Acetyl-CoA + Glyoxylate <=> (S)-Malate. (S)-Malate + CoA <=> Acetyl-CoA + H2O + Glyoxylate (R00472, EC 2.3.3.9). Catalysed by malate synthase: ACPL_5158, ACPL_6612.
Step 6: (S)-Malate <=> Oxaloacetate. Reaction R00342 (mdh), as in step 10 of reaction sequence 3.

Reaction sequence 5
Step 1: Glycine + Lipoylprotein <=> [Protein]-S8-aminomethyldihydrolipoyllysine + CO2 (R03425, EC 1.4.4.2). Catalysed by glycine cleavage system P protein (glycine dehydrogenase): gcvP (ACPL_4412).
Step 2: [Protein]-S8-aminomethyldihydrolipoyllysine + Tetrahydrofolate <=> Dihydrolipoylprotein + 5,10-Methylenetetrahydrofolate + Ammonia (R04125, EC 2.1.2.10). Catalysed by glycine cleavage system T protein (aminomethyltransferase): gcvT (ACPL_1621), gcvT (ACPL_4517).
Step 3: Dihydrolipoylprotein => Lipoylprotein. Dihydrolipoylprotein + NAD+ <=> Lipoylprotein + NADH + H+ (R03815, EC 1.8.1.4). Catalysed by dihydrolipoyl dehydrogenase: lpdA, lpd.
Step 4: From the substrate of step 2: Glycine + Tetrahydrofolate => Ammonia + 5,10-Methylenetetrahydrofolate. Glycine + Tetrahydrofolate + NAD+ <=> 5,10-Methylenetetrahydrofolate + Ammonia + CO2 + NADH + H+ (R01221, EC 1.4.1.27). Catalysed by glycine cleavage system P protein (glycine dehydrogenase): gcvP; dihydrolipoyl dehydrogenase: lpdA, lpd; glycine cleavage system T protein (aminomethyltransferase): gcvT; glycine cleavage system H protein: gcvH (ACPL_5074).

Reaction sequence 6
Step 1: Acetyl-CoA <=> Acetyl phosphate. Acetyl-CoA + Orthophosphate <=> CoA + Acetyl phosphate (R00230, EC 2.3.1.8). Catalysed by phosphate acetyltransferase: pta (ACPL_7547).
Step 2: Acetyl phosphate <=> Acetate. ATP + Acetate <=> ADP + Acetyl phosphate (R00315, EC 2.7.2.1). Catalysed by acetate kinase: ackA (ACPL_7548).

Reaction sequence 7 (genes listed for only part of it)
Step 1: CO2 + D-Ribulose 1,5-bisphosphate => 3-Phospho-D-glycerate. Reaction R00024. No gene is listed for this step.
Step 2: 3-Phospho-D-glycerate <=> 3-Phospho-D-glyceroyl phosphate. Reaction R01512 (pgk), as in step 7 of reaction sequence 2.
Step 3: 3-Phospho-D-glyceroyl phosphate <=> D-Glyceraldehyde 3-phosphate. Reaction R01061 (gapA, ACPL_1854, gap), as in step 6 of reaction sequence 2.
Step 4: D-Glyceraldehyde 3-phosphate <=> Glycerone phosphate. Reaction R01015 (tpiA), as in step 5 of reaction sequence 2.
Step 5: D-Glyceraldehyde 3-phosphate + Glycerone phosphate <=> D-Fructose 1,6-bisphosphate. Reaction R01068 (fbaA), as in step 4 of reaction sequence 2.
Step 6: D-Fructose 1,6-bisphosphate => D-Fructose 6-phosphate. D-Fructose 1,6-bisphosphate + H2O <=> D-Fructose 6-phosphate + Orthophosphate (R00762, EC 3.1.3.11). Catalysed by fructose-1,6-bisphosphatase II: glpX (ACPL_7704).
Step 7: D-Fructose 6-phosphate + D-Glyceraldehyde 3-phosphate <=> D-Erythrose 4-phosphate + D-Xylulose 5-phosphate. Reaction R01067 (tkt, tktC, ACPL_7488, ACPL_8261), as in step 8 of reaction sequence 1.
Step 8: D-Erythrose 4-phosphate + Glycerone phosphate => Sedoheptulose 1,7-bisphosphate. Sedoheptulose 1,7-bisphosphate <=> Glycerone phosphate + D-Erythrose 4-phosphate (R01829, EC 4.1.2.13). Catalysed by fructose-bisphosphate aldolase, class II: fbaA.
Step 9: From the product of step 7: D-Erythrose 4-phosphate + D-Fructose 6-phosphate <=> Sedoheptulose 7-phosphate + D-Glyceraldehyde 3-phosphate. Reaction R08575 (tal), as in step 7 of reaction sequence 1.
Step 10: From the product of step 8: Sedoheptulose 1,7-bisphosphate => Sedoheptulose 7-phosphate. Reaction R01845. No gene is listed for this step.
Step 11: Sedoheptulose 7-phosphate + D-Glyceraldehyde 3-phosphate <=> D-Ribose 5-phosphate + D-Xylulose 5-phosphate. Reaction R01641 (tkt, tktC, ACPL_7488, ACPL_8261), as in step 6 of reaction sequence 1.
Step 12: D-Ribose 5-phosphate <=> D-Ribulose 5-phosphate. Reaction R01056 (rpiA), as in step 5 of reaction sequence 1.
Step 13: From the product of step 11: D-Xylulose 5-phosphate <=> D-Ribulose 5-phosphate. Reaction R01529 (rpe), as in step 4 of reaction sequence 1.
Step 14: D-Ribulose 5-phosphate => D-Ribulose 1,5-bisphosphate. Reaction R01523. No gene is listed for this step.

Reaction sequence 8 (genes listed for only part of it)
Step 1: Acetyl-CoA <=> Pyruvate. 2 Reduced ferredoxin + Acetyl-CoA + CO2 + 2 H+ <=> 2 Oxidized ferredoxin + Pyruvate + CoA (R01196, EC 1.2.7.11). Catalysed by 2-oxoglutarate/2-oxoacid ferredoxin oxidoreductase subunit alpha: porA; 2-oxoglutarate/2-oxoacid ferredoxin oxidoreductase subunit beta: ACPL_7853.
Step 2: Pyruvate => Phosphoenolpyruvate. ATP + Pyruvate + Orthophosphate <=> AMP + Phosphoenolpyruvate + Diphosphate (R00206, EC 2.7.9.1). Catalysed by pyruvate, orthophosphate dikinase: ppdK (ACPL_3075).
Step 3: Phosphoenolpyruvate => Oxaloacetate. Orthophosphate + Oxaloacetate <=> H2O + Phosphoenolpyruvate + CO2 (R00345, EC 4.1.1.31). Catalysed by phosphoenolpyruvate carboxylase: ppc (ACPL_925).
Step 4: Oxaloacetate <=> (S)-Malate. Reaction R00342 (mdh), as in step 10 of reaction sequence 3.
Step 5: (S)-Malate <=> Fumarate. Reaction R01082 (fumB, fumC), as in step 9 of reaction sequence 3.
Step 6: Fumarate <=> Succinate. Reaction R02164 (sdhA, sdhB, sdhb, sdhC), as in step 8 of reaction sequence 3.
Step 7: Succinate <=> Succinyl-CoA. Reaction R00405 (ACPL_894, sucC), as in step 7 of reaction sequence 3.
Step 8: Succinyl-CoA <=> 2-Oxoglutarate. Reaction R01197 (porA, ACPL_7853), as in the alternative to steps 4-5 of reaction sequence 3.
Step 9: 2-Oxoglutarate <=> Isocitrate. Reaction R00267 (icdA), as in step 3 of reaction sequence 3.
Step 10: Isocitrate => cis-Aconitate. Reaction R01900 (acnA), as in step 2 of reaction sequence 3.
Step 11: cis-Aconitate => Citrate. Reaction R01325 (acnA), as in step 2 of reaction sequence 3.
Step 12: Citrate => (3S)-Citryl-CoA. Reaction R01322. No gene is listed for this step.
Step 13: (3S)-Citryl-CoA => Oxaloacetate + Acetyl-CoA. Reaction R00354. No gene is listed for this step.

Reaction sequence 9 (genes listed for only part of it)
Step 1: D-Gluconic acid => 2-Dehydro-3-deoxy-D-gluconate. Reaction R01538. No gene is listed for this step.
Step 2: 2-Dehydro-3-deoxy-D-gluconate => 2-Dehydro-3-deoxy-6-phospho-D-gluconate. ATP + 2-Dehydro-3-deoxy-D-gluconate <=> ADP + 2-Dehydro-3-deoxy-6-phospho-D-gluconate (R01541, EC 2.7.1.45). Catalysed by 2-dehydro-3-deoxygluconokinase: kdgK (ACPL_6815).
Step 3: 2-Dehydro-3-deoxy-6-phospho-D-gluconate <=> D-Glyceraldehyde 3-phosphate + Pyruvate (R05605, EC 4.1.2.14). Catalysed by 2-dehydro-3-deoxyphosphogluconate aldolase / (4S)-4-hydroxy-2-oxoglutarate aldolase: kdgA (ACPL_6816).
Step 4: D-Glyceraldehyde 3-phosphate <=> 3-Phospho-D-glyceroyl phosphate. Reaction R01061 (gapA, ACPL_1854, gap), as in step 6 of reaction sequence 2.
Step 5: 3-Phospho-D-glyceroyl phosphate <=> 3-Phospho-D-glycerate. Reaction R01512 (pgk), as in step 7 of reaction sequence 2.

Reaction sequence 10
Step 1: Propanoyl-CoA => (S)-Methylmalonyl-CoA. ATP + Propanoyl-CoA + HCO3- <=> ADP + Orthophosphate + (S)-Methylmalonyl-CoA (R01859, EC 6.4.1.3). Catalysed by acetyl-CoA/propionyl-CoA/long-chain acyl-CoA carboxylase, biotin carboxylase, biotin carboxyl carrier protein: accA (ACPL_7727); acetyl-CoA/propionyl-CoA carboxylase carboxyl transferase subunit: ACPL_1521; propionyl-CoA/long-chain acyl-CoA carboxylase carboxyl transferase subunit: dts2 (ACPL_7718).
Step 2: (S)-Methylmalonyl-CoA => (R)-Methylmalonyl-CoA. (R)-Methylmalonyl-CoA <=> (S)-Methylmalonyl-CoA (R02765, EC 5.1.99.1). Catalysed by methylmalonyl-CoA/ethylmalonyl-CoA epimerase: mceE (ACPL_7419).
Step 3: (R)-Methylmalonyl-CoA <=> Succinyl-CoA (R00833, EC 5.4.99.2). Catalysed by methylmalonyl-CoA mutase, N-terminal domain: sbm5 (ACPL_7738).

Reaction sequence 11 (genes listed for only part of it)
Step 1: 3-Phospho-D-glycerate => 3-Phosphonooxypyruvate. 3-Phospho-D-glycerate + NAD+ <=> 3-Phosphonooxypyruvate + NADH + H+ (R01513, EC 1.1.1.95). Catalysed by D-3-phosphoglycerate dehydrogenase / 2-oxoglutarate reductase: serA (ACPL_1284), ACPL_4166, serA (ACPL_7368).
Step 2: 3-Phosphonooxypyruvate => O-Phospho-L-serine. O-Phospho-L-serine + 2-Oxoglutarate <=> 3-Phosphonooxypyruvate + L-Glutamate (R04173, EC 2.6.1.52). Catalysed by phosphoserine aminotransferase: ACPL_548.
Step 3: O-Phospho-L-serine => L-Serine. Reaction R00582. No gene is listed for this step.

Further reactions
  Acetyl-CoA => Malonyl-CoA. ATP + Acetyl-CoA + HCO3- <=> ADP + Orthophosphate + Malonyl-CoA (R00742, EC 6.4.1.2). Catalysed by acetyl-CoA carboxylase, biotin carboxylase subunit: yngH (ACPL_144); acetyl-CoA carboxylase biotin carboxyl carrier protein: ACPL_7566; acetyl-CoA/propionyl-CoA/long-chain acyl-CoA carboxylase, biotin carboxylase, biotin carboxyl carrier protein: accA; acetyl-CoA/propionyl-CoA carboxylase carboxyl transferase subunit: ACPL_1521.
  3-Hydroxypropionyl-CoA => Propenoyl-CoA. 3-Hydroxypropionyl-CoA <=> Propenoyl-CoA + H2O (R03045, EC 4.2.1.17). Catalysed by 3-hydroxyacyl-CoA dehydrogenase / enoyl-CoA hydratase / 3-hydroxybutyryl-CoA epimerase: fadB (ACPL_2500).
  Crotonoyl-CoA <=> (S)-3-Hydroxybutanoyl-CoA. (S)-3-Hydroxybutanoyl-CoA <=> Crotonoyl-CoA + H2O (R03026, EC 4.2.1.17). Catalysed by 3-hydroxyacyl-CoA dehydrogenase / enoyl-CoA hydratase / 3-hydroxybutyryl-CoA epimerase: fadB.
  (S)-3-Hydroxybutanoyl-CoA <=> Acetoacetyl-CoA. (S)-3-Hydroxybutanoyl-CoA + NAD+ <=> Acetoacetyl-CoA + NADH + H+ (R01975, EC 1.1.1.35). Catalysed by 3-hydroxyacyl-CoA dehydrogenase / enoyl-CoA hydratase / 3-hydroxybutyryl-CoA epimerase: fadB.
  Acetoacetyl-CoA <=> Acetyl-CoA. 2 Acetyl-CoA <=> CoA + Acetoacetyl-CoA (R00238, EC 2.3.1.9). Catalysed by acetyl-CoA C-acetyltransferase: fadA (ACPL_2501), ACPL_5497, ACPL_5738, ACPL_7418, ACPL_948.
  (2S)-Ethylmalonyl-CoA <=> (2R)-Ethylmalonyl-CoA (R09979, EC 5.1.99.1). Catalysed by methylmalonyl-CoA/ethylmalonyl-CoA epimerase: mceE.
  Hydrogen peroxide => Oxygen. 2 Hydrogen peroxide <=> Oxygen + 2 H2O (R00009, EC 1.11.1.6). Catalysed by catalase: katE (ACPL_3139).
  Glycine => L-Serine. 5,10-Methylenetetrahydrofolate + Glycine + H2O <=> Tetrahydrofolate + L-Serine (R00945, EC 2.1.2.1). Catalysed by glycine hydroxymethyltransferase: glyA (ACPL_609), glyA (ACPL_7454).
  (S)-Malate <=> Pyruvate. (S)-Malate + NAD+ <=> Pyruvate + CO2 + NADH + H+ (R00214, EC 1.1.1.38). Catalysed by malate dehydrogenase (oxaloacetate-decarboxylating): ACPL_7154, ACPL_7551.
  Acetate => Acetyl-CoA. ATP + Acetate + CoA <=> AMP + Diphosphate + Acetyl-CoA (R00235, EC 6.2.1.1). Catalysed by acetyl-CoA synthetase: acs (ACPL_473), ACPL_7032.
  10-Formyltetrahydrofolate => 5,10-Methenyltetrahydrofolate. 5,10-Methenyltetrahydrofolate + H2O <=> 10-Formyltetrahydrofolate + H+ (R01655, EC 3.5.4.9). Catalysed by methylenetetrahydrofolate dehydrogenase (NADP+) / methenyltetrahydrofolate cyclohydrolase: folD (ACPL_7100).
  5,10-Methenyltetrahydrofolate => 5,10-Methylenetetrahydrofolate. 5,10-Methylenetetrahydrofolate + NADP+ <=> 5,10-Methenyltetrahydrofolate + NADPH (R01220, EC 1.5.1.5). Catalysed by methylenetetrahydrofolate dehydrogenase (NADP+) / methenyltetrahydrofolate cyclohydrolase: folD.
  5,10-Methylenetetrahydrofolate => 5-Methyltetrahydrofolate. 5-Methyltetrahydrofolate + NAD+ <=> 5,10-Methylenetetrahydrofolate + NADH + H+ (R07168, EC 1.5.1.54). Catalysed by methylenetetrahydrofolate reductase (NADH): ACPL_1709.
  Propanoyl-CoA => Propenoyl-CoA. Propanoyl-CoA + Oxygen <=> Propenoyl-CoA + Hydrogen peroxide (R12356, EC 1.3.3.6). Catalysed by acyl-CoA oxidase: ACPL_5569.
  3-Oxopropanoate => Acetyl-CoA. 3-Oxopropanoate + CoA + NAD+ <=> Acetyl-CoA + CO2 + NADH + H+ (R00705, EC 1.2.1.18, 1.2.1.27). Catalysed by malonate-semialdehyde dehydrogenase (acetylating) / methylmalonate-semialdehyde dehydrogenase: msmA (ACPL_2462).
  3-Oxopropanoate => Acetyl-CoA. 3-Oxopropanoate + CoA + NADP+ <=> Acetyl-CoA + CO2 + NADPH + H+ (R00706, EC 1.2.1.18). Catalysed by malonate-semialdehyde dehydrogenase (acetylating) / methylmalonate-semialdehyde dehydrogenase: msmA.
  D-Ribose 5-phosphate <=> 5-Phospho-alpha-D-ribose 1-diphosphate. ATP + D-Ribose 5-phosphate <=> AMP + 5-Phospho-alpha-D-ribose 1-diphosphate (R01049, EC 2.7.6.1). Catalysed by ribose-phosphate pyrophosphokinase: prs (ACPL_6739), prs (ACPL_7788).
  (Z)-But-2-ene-1,2,3-tricarboxylate <=> (2S,3R)-3-Hydroxybutane-1,2,3-tricarboxylate. (2S,3R)-3-Hydroxybutane-1,2,3-tricarboxylate <=> (Z)-But-2-ene-1,2,3-tricarboxylate + H2O (R04425, EC 4.2.1.99). Catalysed by aconitate hydratase A / 2-methylisocitrate dehydratase: acnA.
  Pyruvate => Acetyl-CoA. Pyruvate + CoA + NAD+ <=> Acetyl-CoA + CO2 + NADH + H+ (R00209, EC 1.2.1.104). Catalysed by pyruvate dehydrogenase E1 component: aceE (ACPL_1531), ACPL_4513; dihydrolipoyl dehydrogenase: lpdA, lpd; pyruvate dehydrogenase E2 component (dihydrolipoyllysine-residue acetyltransferase): sucB (ACPL_1616), ACPL_1617.
  Butanoyl-CoA => Crotonoyl-CoA. Butanoyl-CoA + FAD <=> FADH2 + Crotonoyl-CoA (R01175, EC 1.3.3.6). Catalysed by acyl-CoA oxidase: ACPL_5569.
  (S)-3-Hydroxybutanoyl-CoA <=> Acetoacetyl-CoA. (S)-3-Hydroxybutanoyl-CoA + NADP+ <=> Acetoacetyl-CoA + NADPH + H+ (R01976, EC 1.1.1.157). Catalysed by 3-hydroxybutyryl-CoA dehydrogenase: ACPL_7436.
  2-Oxoglutarate => Succinyl-CoA. 2-Oxoglutarate + CoA + NAD+ <=> Succinyl-CoA + CO2 + NADH + H+ (R08549, EC 1.2.1.105). Catalysed by dihydrolipoyl dehydrogenase: lpdA, lpd; multifunctional 2-oxoglutarate metabolism enzyme: sucA.
  alpha-D-Glucose 6-phosphate <=> beta-D-Fructose 6-phosphate (R02740, EC 5.3.1.9). Catalysed by glucose-6-phosphate isomerase: pgi; glucose/mannose-6-phosphate isomerase: ACPL_1061.
  L-Serine => Ammonia + Pyruvate. L-Serine <=> Pyruvate + Ammonia (R00220, EC 4.3.1.17, 4.3.1.19). Catalysed by L-serine dehydratase: sdaA (ACPL_4516); threonine dehydratase: tdcB (ACPL_1554), ilvA (ACPL_7160), ACPL_966.
  Ammonia => Carbamoyl phosphate. ATP + Ammonia + HCO3- <=> ADP + Carbamoyl phosphate + H2O (R00150, EC 2.7.2.2). Catalysed by carbamate kinase: arcC (ACPL_3997).
  Formate => CO2. Formate + NAD+ <=> H+ + CO2 + NADH (R00519, EC 1.17.1.9). Catalysed by formate dehydrogenase major subunit: ACPL_5754, ACPL_5755; formate dehydrogenase iron-sulfur subunit: hybA (ACPL_5753).
  D-Gluconic acid => 6-Phospho-D-gluconate. ATP + D-Gluconic acid <=> ADP + 6-Phospho-D-gluconate (R01737, EC 2.7.1.12). Catalysed by gluconokinase: ACPL_1948.
  Formaldehyde => Formate. Formaldehyde + NAD+ + H2O <=> Formate + NADH + H+ (R00604, EC 1.2.1.46). Catalysed by glutathione-independent formaldehyde dehydrogenase: fdhA (ACPL_1346).

Other genes on the map
  prpB (ACPL_5565): methylisocitrate lyase [K03417; EC 4.1.3.30]

This pathway is Carbon metabolism - Actinoplanes sp. SE50/110.
KEGG pathway ase01200
Class: Pathway map

Carbon metabolism is the most basic aspect of life. This map presents an overall view of central carbon metabolism, where the number of carbons is shown for each compound denoted by a circle, excluding a cofactor (CoA, CoM, THF, or THMPT) that is replaced by an asterisk. The map contains carbon utilization pathways of glycolysis (map00010), pentose phosphate pathway (map00030), and citrate cycle (map00020), and six known carbon fixation pathways (map00710 and map00720) as well as some pathways of methane metabolism (map00680). The six carbon fixation pathways are: (1) reductive pentose phosphate cycle (Calvin cycle) in plants and cyanobacteria that perform oxygenic photosynthesis, (2) reductive citrate cycle in photosynthetic green sulfur bacteria and some chemolithoautotrophs, (3) 3-hydroxypropionate bi-cycle in photosynthetic green nonsulfur bacteria, two variants of 4-hydroxybutyrate pathways in Crenarchaeota called (4) hydroxypropionate-hydroxybutyrate cycle and (5) dicarboxylate-hydroxybutyrate cycle, and (6) reductive acetyl-CoA pathway in methanogenic bacteria.

Modules complete in this genome
  Citrate cycle, first carbon oxidation, oxaloacetate => 2-oxoglutarate (M00010)
  Citrate cycle, second carbon oxidation, 2-oxoglutarate => oxaloacetate (M00011)
  Glyoxylate cycle (M00012)
  Glycolysis, core module involving three-carbon compounds (M00002)
  Pentose phosphate pathway (Pentose phosphate cycle) (M00004)
  PRPP biosynthesis, ribose-5P => PRPP (M00005)
  Pentose phosphate pathway, oxidative phase, glucose-6P => ribulose-5P (M00006)
  Glycolysis (Embden-Meyerhof pathway), glucose => pyruvate (M00001)
  Pentose phosphate pathway, non-oxidative phase, fructose-6P => ribose-5P (M00007)
  Citrate cycle (TCA cycle, Krebs cycle) (M00009)
  Glycine cleavage system (M00621)
  Phosphate acetyltransferase-acetate kinase pathway, acetyl-CoA => acetate (M00579)
  CAM (Crassulacean acid metabolism), dark (M00168)
  Pyruvate oxidation, pyruvate => acetyl-CoA (M00307)
